Organism: Mus musculus
Category: Metabolic

Summary:
A triglyceride (TG, triacylglycerol, TAG, or triacylglyceride) is an ester derived from glycerol and three fatty acids. Triglycerides are the main constituents of body fat in humans and other animals, as well as vegetable fat. They are also present in the blood to enable the bidirectional transference of adipose fat and blood glucose from the liver, and are a major component of human skin oils (Wikipedia). De novo biosynthesis of triglycerides is also known as the phosphatidic acid pathway, and it is mainly associated with the liver and adipose tissue. All membrane-localized enzymes are coloured dark green in the image. First, dihydroxyacetone phosphate (or glycerone phosphate) from glycolysis is used by the cytosolic enzyme glycerol-3-phosphate dehydrogenase [NAD(+)] to synthesize sn-glycerol 3-phosphate. Second, the mitochondrial outer membrane enzyme glycerol-3-phosphate acyltransferase esterifies an acyl-group to the sn-1 position of sn-glycerol 3-phosphate to form 1-acyl-sn-glycerol 3-phosphate (lysophosphatidic acid or LPA). The next three steps are localized to the endoplasmic reticulum membrane. The enzyme 1-acyl-sn-glycerol-3-phosphate acyltransferase converts LPA into phosphatidic acid (1,2-diacyl-sn-glycerol 3-phosphate) by esterifying an acyl-group to the sn-2 position of the glycerol backbone. Next, magnesium-dependent phosphatidate phosphatase catalyzes the conversion of phosphatidic acid into diacylglycerol. Last, the enzyme diacylglycerol O-acyltransferase synthesizes triacylglycerol from diacylglycerol and a fatty acyl-CoA.

Proteins:
Diacylglycerol O-acyltransferase 1 (Dgat1, Q9Z2A7); Glycerol-3-phosphate acyltransferase 1, mitochondrial (Gpam, Q61586); Phosphatidate phosphatase LPIN1 (Lpin1, Q91ZP3); 1-acyl-sn-glycerol-3-phosphate acyltransferase beta (Agpat2, Q8K3K7); Glycerol-3-phosphate dehydrogenase [NAD(+)], cytoplasmic (Gpd1, P13707)

Metabolites:
Coenzyme A; DG(21:0/21:0/0:0); Dihydroxyacetone phosphate; Glycerol 3-phosphate; Heneicosanoyl-CoA; Hydrogen Ion; LPA(21:0/0:0); NAD; NADH; PA(21:0/21:0); Phosphate; TG(21:0/21:0/14:0); Tetradecanoyl-CoA; Water

Reactions:
1. NADH + Dihydroxyacetone phosphate + Hydrogen Ion => NAD + Glycerol 3-phosphate; catalysed by Glycerol-3-phosphate dehydrogenase [NAD(+)], cytoplasmic (Gpd1)
2. Heneicosanoyl-CoA + Glycerol 3-phosphate => Coenzyme A + LPA(21:0/0:0); catalysed by Glycerol-3-phosphate acyltransferase 1, mitochondrial (Gpam)
3. Transport: LPA(21:0/0:0) [Mitochondrial Outer Membrane] => LPA(21:0/0:0) [Endoplasmic Reticulum Membrane]
4. Heneicosanoyl-CoA + LPA(21:0/0:0) => Coenzyme A + PA(21:0/21:0); catalysed by 1-acyl-sn-glycerol-3-phosphate acyltransferase beta (Agpat2)
5. Water + PA(21:0/21:0) => Phosphate + DG(21:0/21:0/0:0); catalysed by Phosphatidate phosphatase LPIN1 (Lpin1)
6. Tetradecanoyl-CoA + DG(21:0/21:0/0:0) => Coenzyme A + TG(21:0/21:0/14:0); catalysed by Diacylglycerol O-acyltransferase 1 (Dgat1)

Linked pathways:
Glycolysis via Dihydroxyacetone phosphate

Pathway: De Novo Triacylglycerol Biosynthesis TG(21:0/21:0/14:0) (SMP0101072, PW102112)